One subsystem of AGORA2 Salmonella enterica subsp enterica serovar Typhi str BL196, a genome-scale metabolic model of Salmonella enterica subsp enterica serovar Typhi str BL196, version 2.01: 23 reactions and 21 genes.

reaction | equation | compartment | EC | gene rule | PMID
S-Adenosyl-L-methionine:zymosterol C-methyltransferase | S-Adenosyl-L-methionine + zymosterol <=> S-Adenosyl-L-homocysteine + Fecosterol + H+ | cytosol | - | STBL196_RS0117865 or WP_000816222.1 | -
S-Adenosyl-L-methionine: Cycloartenol Methyltransferase | S-Adenosyl-L-methionine + Cycloartenol <=> 24-Methylenecycloartanol + S-Adenosyl-L-homocysteine + H+ | cytosol | - | STBL196_RS0117865 or WP_000816222.1 | -
S-Adenosyl-L-methionine:cytochrome-c-L-lysine N6-methyltransferase | Protein N6,N6-dimethyl-L-lysine + S-Adenosyl-L-methionine <=> Protein N6,N6,N6-trimethyl-L-lysine + S-Adenosyl-L-homocysteine | cytosol | - | STBL196_RS0121195 | -
S-Adenosyl-L-methionine:calmodulin-L-lysine N6-methyltransferase | S-Adenosyl-L-methionine + Calmodulin L-lysine <=> S-Adenosyl-L-homocysteine + Calmodulin N6-methyl-L-lysine + H+ | cytosol | - | STBL196_RS0121195 | -
S-adenosyl-L-methionine:16-methoxy-2,3-dihydro-3-hydroxytabersonine N-methyltransferase | 16-Methoxy-2,3-dihydro-3-hydroxytabersonine + S-Adenosyl-L-methionine <=> S-Adenosyl-L-homocysteine + Deacetoxyvindoline + H+ | cytosol | - | STBL196_RS0118795 or WP_000043003.1 | -
S-Adenosyl-L-methionine:5,7,4-trihydroxyflavone 4-O-methyltransferase | S-Adenosyl-L-methionine + Apigenin <=> Acacetin + S-Adenosyl-L-homocysteine + H+ | cytosol | - | WP_000098879.1 or STBL196_RS0115650 | -
Malonyl-CoA:flavonol-3-O-beta-D-glucoside malonyltransferase | Flavonol 3-O-D-glucoside + Malonyl-CoA <=> CoA + Flavonol 3-O-(6-O-malonyl-beta-D-glucoside) | cytosol | - | WP_000000518.1 | -
malonyl-CoA:flavonol-3-O-beta-D-glucoside 6-O-malonyltransferase | Isotrifoliin + Malonyl-CoA <=> CoA + Quercetin 3-O-malonylglucoside | cytosol | - | WP_000000518.1 | -
hydroxycinnamoyl-CoA:anthocyanidin 3,5-diglucoside 5-O-glucoside-6-O-hydroxycinnamoyltransferase | Caffeoyl-CoA + Pelargonidin 3,5-di-beta-D-glucoside <=> CoA + H+ + Pelargonidin 3-glucoside 5-caffeoylglucoside | cytosol | - | STBL196_RS0104320 | -
hydroxycinnamoyl-CoA:anthocyanidin 3,5-diglucoside 5-O-glucoside-6-O-hydroxycinnamoyltransferase | Caffeoyl-CoA + Delphinidin 3,5-diglucoside <=> CoA + Delphinidin 3-glucoside 5-caffoyl-glucoside + H+ | cytosol | - | STBL196_RS0104320 | -
hydroxycinnamoyl-CoA:anthocyanidin 3,5-diglucoside 5-O-glucoside-6-O-hydroxycinnamoyltransferase | 4-coumaroyl-CoA(4-) + Pelargonidin 3,5-di-beta-D-glucoside <=> Pelargonidin 3-O-beta-D-glucoside 5-O-(6-coumaroyl-beta-D-glucoside) + CoA | cytosol | - | STBL196_RS0104320 | -
hydroxycinnamoyl-CoA:anthocyanidin 3,5-diglucoside 5-O-glucoside-6-O-hydroxycinnamoyltransferase | 4-coumaroyl-CoA(4-) + Delphinidin 3,5-diglucoside <=> Delphinidin 3-O-beta-D-glucoside 5-O-(6-coumaroyl-beta-D-glucoside) + CoA | cytosol | - | STBL196_RS0104320 | -
hydroxycinnamoyl-CoA:anthocyanidin 3,5-diglucoside 5-O-glucoside-6-O-hydroxycinnamoyltransferase | Caffeoyl-CoA + Cyanin <=> Cyanidin 3-glucoside 5-caffeoylglucoside + CoA + H+ | cytosol | - | STBL196_RS0104320 | -
hydroxycinnamoyl-CoA:anthocyanidin 3,5-diglucoside 5-O-glucoside-6-O-hydroxycinnamoyltransferase | 4-coumaroyl-CoA(4-) + Cyanin <=> Cyanidin 3-O-beta-D-glucoside 5-O-(6-coumaroyl-beta-D-glucoside) + CoA | cytosol | - | STBL196_RS0104320 | -
Kievitone-hydrate hydro-lyase | Kievitone hydrate <=> H2O + Kievitone | cytosol | - | STBL196_RS0123655 | -
4-Methylumbelliferyl-acetate acylhydrolase | 4-Methylumbelliferyl acetate + H2O <=> Acetate + H+ + Hymecromone | cytosol | - | STBL196_RS0121075 or WP_000801788.1 | -
Malonyl-CoA:anthranilate N-malonyltransferase | anthranilate + Malonyl-CoA <=> CoA + N-Malonylanthranilate | cytosol | - | STBL196_RS0109150 or WP_001186669.1 | -
(R)-mandelate:NAD+ 2-oxidoreductase | NAD+ + (R)-Mandelate <=> Benzoylformate + H+ + NADH | cytosol | - | WP_000799940.1 or WP_001289141.1 or STBL196_RS0105085 | -
quercetin:oxygen 2,3-oxidoreductase (decyclizing) | O2 + Quercetin <=> 2-Protocatechoylphloroglucinolcarboxylate + carbon monoxide | cytosol | - | WP_000639789.1 or WP_000809962.1 | -
(R)-(+)-Citronellal:NAD+ Oxidoreductase | H2O + NAD+ + (R)-(+)-Citronellal <=> Citronellate + 2 H+ + NADH | cytosol | - | WP_001289141.1 or WP_000799940.1 or STBL196_RS0105085 | -
(S)-(-)-Citronellal:NAD+ Oxidoreductase | H2O + NAD+ + (S)-3,7-Dimethyloct-6-enal <=> Citronellate + 2 H+ + NADH | cytosol | - | STBL196_RS0105085 or WP_000799940.1 or WP_001289141.1 | -
violaxanthin-neoxanthin isomerase (epoxide-opening) | Violaxanthin <=> Neoxanthin | cytosol | - | STBL196_RS0110075 or STBL196_RS0103800 | -
violaxanthin-neoxanthin isomerase (epoxide-opening) | 9-cis-Neoxanthin <=> 9-cis-Violaxanthin | cytosol | - | STBL196_RS0110075 or STBL196_RS0103800 | -

Genes: STBL196_RS0117865, WP_000816222.1, STBL196_RS0121195, WP_000000518.1, STBL196_RS0104320, STBL196_RS0123655, STBL196_RS0121075, WP_000801788.1, STBL196_RS0109150, WP_001186669.1, STBL196_RS0118795, WP_000043003.1, WP_000799940.1, WP_001289141.1, STBL196_RS0105085, WP_000639789.1, WP_000809962.1, WP_000098879.1, STBL196_RS0115650, STBL196_RS0110075, STBL196_RS0103800

Subsystem: Flavonoid, isoflavonoid, and polyphenol metabolism